iMF721 4 April 2014 (combogenomics/SyntheticMicrobialLoop): Pyrimidine metabolism
Organism: an organism or community that the file does not name
50 reactions and 40 genes.
The model file names no subsystems; reactions are grouped by the subsystem or pathway that their identifiers have in BiGG, VMH, KEGG or MetaCyc, so a group may be only a fragment of its pathway.

1. ATP:CMP phosphotransferase, EC 2.7.4.14, 2.7.4.25
   ATP + CMP → ADP + CDP  (cytosol)
   Genes: PSHAa1424

2. 2'-Deoxycytidine diphosphate:oxidized-thioredoxin 2'-oxidoreductase, EC 1.17.4.1
   H2O + dCDP + trdox ⇌ CDP + trdrd  (cytosol)
   Genes: PSHAa1417 and PSHAa1418

3. ATP:nucleoside-diphosphate phosphatransferase, EC 2.7.4.6
   ATP + CDP ⇌ ADP + CTP  (cytosol)
   Genes: PSHAb0142

4. UTP:ammonia ligase(ADP-forming), EC 6.3.4.2
   ATP + NH3 + UTP ⇌ ADP + Phosphate_HO4P + CTP + 2 H+  (cytosol)
   Genes: PSHAa0741

5. Uridine:orthophosphate ribosyltransferase, EC 2.4.2.3
   Phosphate_HO4P + H+ + Uridine ⇌ Uracil + Ribose 1-phosphate  (cytosol)
   Genes: PSHAb0316

6. UMP:pyrophosphate phosphoribosyltransferase, EC 2.4.2.9
   PPi + UMP ⇌ Uracil + PRPP  (cytosol)
   Genes: PSHAb0377

7. Uracil hydro-lyase (adding D-ribose 5-phosphate), EC 4.2.1.70
   Uracil + ribose-5-phosphate ⇌ H2O + Pseudouridine 5'-phosphate  (cytosol)
   Genes: (PSHAa1342 and PSHAa1688 and PSHAa1815 and PSHAa0999 and PSHAa2627 and PSHAa1238 and PSHAa0467 and PSHAa2075 and PSHAa1206 and PSHAa1657 and PSHAa0933) or (PSHAa1342 and PSHAa1688 and PSHAa1815 and PSHAa2627 and PSHAa1238 and PSHAa0467 and PSHAa0933)

8. deoxyuridine:orthophosphate 2-deoxy-D-ribosyltransferase, EC 2.4.2.1
   Phosphate_HO4P + H+ + Deoxyuridine ⇌ Uracil + deoxyribose-1-phosphate  (cytosol)
   Genes: PSHAb0082

9. Orotidine-5'-phosphate:pyrophosphate phosphoribosyltransferase, EC 2.4.2.10
   PPi + Orotidylic acid ⇌ PRPP + Orotate  (cytosol)
   Genes: PSHAa2787

10. CTP aminohydrolase, EC 3.5.4.13
   H2O + CTP + H+ → NH3 + UTP  (cytosol)
   Genes: PSHAa1319

11. UTP:cytidine 5'-phosphotransferase, EC 2.7.1.48
   UTP + Cytidine ⇌ UDP + CMP  (cytosol)
   Genes: PSHAb0080

12. UTP:ammonia ligase(ADP-forming), EC 6.3.4.2
   H2O + ATP + L-Glutamine + UTP → ADP + Phosphate_HO4P + L-Glutamate + CTP + 2 H+  (cytosol)
   Genes: PSHAa0741

13. Uridine triphosphate pyrophosphohydrolase, EC 3.6.1.8
   H2O + UTP → PPi + UMP  (cytosol)
   Genes: PSHAa0740

14. Uridine 5'-monophosphate phosphohydrolase, EC 3.1.3.5
   H2O + UMP → Phosphate_HO4P + H+ + Uridine  (cytosol)
   Genes: (PSHAb0345) or (PSHAa2167)

15. ITP:uridine 5'-phosphotransferase, EC 2.7.1.48
   ITP + Uridine ⇌ IDP + UMP  (cytosol)
   Genes: PSHAb0080

16. ITP:cytidine 5'-phosphotransferase, EC 2.7.1.48
   ITP + Cytidine ⇌ CMP + IDP  (cytosol)
   Genes: PSHAa1424

17. ATP:nucleoside-phosphate phosphotransferase, EC 2.7.4.4
   ATP + UMP ⇌ ADP + UDP  (cytosol)
   Genes: PSHAa2034

18. ATP:uridine 5'-phosphotransferase, EC 2.7.1.48
   ATP + Uridine ⇌ ADP + UMP  (cytosol)
   Genes: PSHAb0080

19. GTP:uridine 5'-phosphotransferase, EC 2.7.1.48
   GTP + Uridine ⇌ GDP + UMP  (cytosol)
   Genes: PSHAb0080

20. dTTP:uridine 5'-phosphotransferase, EC 2.7.1.48
   Uridine + TTP ⇌ UMP + dTDP  (cytosol)
   Genes: GapFill

21. ATP:nucleoside-diphosphate phosphatransferase, EC 2.7.4.6
   ATP + dTDP ⇌ ADP + TTP  (cytosol)
   Genes: PSHAb0142

22. TRDR, EC 1.8.1.9
   NADPH + H+ + trdox ⇌ NADP + trdrd  (cytosol)
   Genes: PSHAa1720

23. 2'-Deoxyuridine 5'-diphosphate:oxidized-thioredoxin, EC 1.17.4.1
   H2O + dUDP + trdox ⇌ UDP + trdrd  (cytosol)
   Genes: PSHAa1417 and PSHAa1418

24. 2'-Deoxycytidine 5'-monophosphate phosphohydrolase, EC 3.1.3.5
   H2O + dCMP → Phosphate_HO4P + H+ + Deoxycytidine  (cytosol)
   Genes: (PSHAb0345) or (PSHAa2167)

25. Deoxycytidine aminohydrolase, EC 3.5.4.5
   H2O + H+ + Deoxycytidine ⇌ NH3 + Deoxyuridine  (cytosol)
   Genes: PSHAb0315

26. ATP:deoxyuridine 5'-phosphotransferase, EC 2.7.1.21
   ATP + Deoxyuridine → ADP + dUMP  (cytosol)
   Genes: PSHAb0294

27. 5,10-Methylenetetrahydrofolate:dUMP C-methyltransferase, EC 2.1.1.45
   5-10-Methylenetetrahydrofolate + dUMP ⇌ dTMP + Dihydrofolate  (cytosol)
   Genes: PSHAa0749

28. ATP:dTMP phosphotransferase, EC 2.7.4.9
   ATP + dTMP → ADP + dTDP  (cytosol)
   Genes: PSHAa1803

29. ATP:thymidine 5'-phosphotransferase, EC 2.7.1.21
   ATP + Thymidine ⇌ ADP + dTMP  (cytosol)
   Genes: PSHAb0294

30. Thymidylate 5'-phosphohydrolase, EC 3.1.3.5
   H2O + dTMP → Phosphate_HO4P + H+ + Thymidine  (cytosol)
   Genes: (PSHAb0345) or (PSHAa2167)

31. 5'-nucleotidase (dUMP), EC 3.1.3.5
   H2O + dUMP → Phosphate_HO4P + H+ + Deoxyuridine  (cytosol)
   Genes: (PSHAa0687) or (PSHAb0345) or (PSHAa2167)

32. ATP:dTMP phosphotransferase, EC 2.7.4.4
   ATP + dUMP ⇌ ADP + dUDP  (cytosol)
   Genes: PSHAa2034

33. ATP:nucleoside-diphosphate phosphatransferase, EC 2.7.4.6
   ATP + dUDP → ADP + dUTP  (cytosol)
   Genes: PSHAb0142

34. dUTP nucleotidohydrolase, EC 3.6.1.19
   H2O + dUTP → PPi + dUMP  (cytosol)
   Genes: GapFill

35. (S)-Dihydroorotate amidohydrolase, EC 3.5.2.3
   H2O + S-Dihydroorotate ⇌ H+ + N-Carbamoyl-L-aspartate  (cytosol)
   Genes: PSHAa1183

36. UDPglucose pyrophosphohydrolase, EC 3.6.1.8
   H2O + UDP-glucose → Glucose-1-phosphate + UMP  (cytosol)
   Genes: PSHAb0345

37. Orotidine-5'-phosphate carboxy-lyase, EC 4.1.1.23
   H+ + Orotidylic acid → CO2 + UMP  (cytosol)
   Genes: PSHAa1429

38. ATP:nucleoside-diphosphate phosphatransferase, EC 2.7.4.6
   ATP + UDP → ADP + UTP  (cytosol)
   Genes: PSHAb0142

39. Carbon-dioxide:L-glutamine amido-ligase (ADP-forming,, EC 6.3.5.5
   H2O + 2 ATP + L-Glutamine + H2CO3 → 2 ADP + Phosphate_HO4P + L-Glutamate + H+ + Carbamoylphosphate  (cytosol)
   Genes: PSHAa1228 and PSHAa1229

40. Carbamoyl-phosphate:L-aspartate carbamoyltransferase, EC 2.1.3.2
   L-Aspartate + Carbamoylphosphate → Phosphate_HO4P + 2 H+ + N-Carbamoyl-L-aspartate  (cytosol)
   Genes: PSHAa2254

41. P1,P4-Bis(5'-nucleosyl)-tetraphosphate nucleotidohydrolase, EC 3.6.1.17
   H2O + UppppU → UTP + UMP  (cytosol)
   Genes: PSHAa2917

42. ATP:CMP phosphotransferase, EC 2.7.4.14, 2.7.4.25
   ATP + dCMP ⇌ ADP + dCDP  (cytosol)
   Genes: PSHAa1424

43. ATP:nucleoside-diphosphate phosphatransferase, EC 2.7.4.6
   ATP + dCDP ⇌ ADP + dCTP  (cytosol)
   Genes: PSHAb0142

44. dCTP aminohydrolase, EC 3.5.4.13
   H2O + H+ + dCTP → NH3 + dUTP  (cytosol)
   Genes: PSHAa1319

45. dCTP:cytidine 5'-phosphotransferase, EC 2.7.1.48
   dCTP + Cytidine ⇌ CMP + dCDP  (cytosol)
   Genes: GapFill

46. (S)-Dihydroorotate:oxygen oxidoreductase, EC 1.3.3.1
   O2 + S-Dihydroorotate → H2O2 + Orotate  (cytosol)
   Genes: PSHAa1669

47. Cytidine-5'-monophosphate phosphohydrolase, EC 3.1.3.5
   H2O + CMP → Phosphate_HO4P + H+ + Cytidine  (cytosol)
   Genes: (PSHAb0345) or (PSHAa2167)

48. GTP:cytidine 5'-phosphotransferase, EC 2.7.1.48
   GTP + Cytidine ⇌ GDP + CMP  (cytosol)
   Genes: PSHAb0080

49. Cytidine aminohydrolase, EC 3.5.4.5
   H2O + H+ + Cytidine → NH3 + Uridine  (cytosol)
   Genes: PSHAb0315

50. ATP:cytidine 5'-phosphotransferase, EC 2.7.1.48
   ATP + Cytidine ⇌ ADP + CMP  (cytosol)
   Genes: PSHAb0080

Genes: PSHAb0345, PSHAa2167, PSHAa1803, PSHAa1424, PSHAb0080, PSHAa0749, PSHAa1183, PSHAb0315, PSHAa1417, PSHAa1418, PSHAa1319, PSHAb0142, PSHAa2254, PSHAb0294, PSHAa1429, PSHAa0687, PSHAa1228, PSHAa1229, PSHAa2917, PSHAb0316, PSHAa2034, PSHAa1720, PSHAa0741, PSHAa2787, PSHAb0377, PSHAa1342, PSHAa1688, PSHAa1815, PSHAa0999, PSHAa2627, PSHAa1238, PSHAa0467, PSHAa2075, PSHAa1206, PSHAa1657, PSHAa0933, PSHAa1669, PSHAb0082, PSHAa0740, GapFill